Benzoate degradation - Rhodococcus opacus B4
KEGG pathway rop00362
Organism: Rhodococcus opacus B4 (Prokaryotes > Bacteria > Actinomycetota > Rhodococcus)
Genes are placed on KEGG's reference pathway by orthology. The organism may not use every step.
Class: Metabolism > Xenobiotics biodegradation and metabolism

## Catechol ortho-cleavage, catechol => 3-oxoadipate (module M00568, complete in this genome)
Step 1: Catechol => cis,cis-Muconate. Catechol + Oxygen <=> cis,cis-Muconate (R00817, EC 1.13.11.1). Catalysed by catechol 1,2-dioxygenase: catA (ROP_20870), catA (ROP_22420).
Step 2: cis,cis-Muconate <=> (S)-5-Oxo-2,5-dihydrofuran-2-acetate (R06989, EC 5.5.1.1). Catalysed by muconate cycloisomerase: catB (ROP_20860).
Step 3: (S)-5-Oxo-2,5-dihydrofuran-2-acetate <=> 2-Oxo-2,3-dihydrofuran-5-acetate (R06990, EC 5.3.3.4). Catalysed by muconolactone D-isomerase: catC (ROP_20850).
Step 4: 2-Oxo-2,3-dihydrofuran-5-acetate => 3-Oxoadipate. 2-Oxo-2,3-dihydrofuran-5-acetate + H2O <=> 3-Oxoadipate (R02991, EC 3.1.1.24). Catalysed by 3-oxoadipate enol-lactonase: ROP_pROB01-02450, ROP_38460; 3-oxoadipate enol-lactonase / 4-carboxymuconolactone decarboxylase: pcaL (ROP_10540).

## Benzoate degradation, cyclohexanecarboxylic acid =>pimeloyl-CoA (module M00540, partly present)
Step 1: Cyclohexane-1-carboxylate => Cyclohexane-1-carbonyl-CoA. Reaction R05620. No gene is listed for this step.
Step 2: Cyclohexane-1-carbonyl-CoA => Cyclohex-1-ene-1-carbonyl-CoA. Cyclohexane-1-carbonyl-CoA + Acceptor <=> Cyclohex-1-ene-1-carbonyl-CoA + Reduced acceptor (R05619, EC 1.3.-.-). Catalysed by cyclohexanecarboxyl-CoA dehydrogenase: ROP_46750.
Step 3: Cyclohex-1-ene-1-carbonyl-CoA => 2-Hydroxycyclohexane-1-carbonyl-CoA. Reaction R05600. No gene is listed for this step.
Step 4: 2-Hydroxycyclohexane-1-carbonyl-CoA => 2-Oxocyclohexane-1-carbonyl-CoA. 2-Hydroxycyclohexane-1-carbonyl-CoA + NAD+ <=> 2-Oxocyclohexane-1-carbonyl-CoA + NADH + H+ (R05582, EC 1.1.1.-). Catalysed by 2-hydroxycyclohexanecarboxyl-CoA dehydrogenase: ROP_23820, ROP_45860, ROP_46740, ROP_28970, ROP_31200, ROP_28110.
Step 5: 2-Oxocyclohexane-1-carbonyl-CoA => Pimeloyl-CoA. 2-Oxocyclohexane-1-carbonyl-CoA + H2O <=> Pimeloyl-CoA (R05592, EC 3.1.2.-). Catalysed by 2-ketocyclohexanecarboxyl-CoA hydrolase: menB (ROP_46000), menB (ROP_23830).

## Further reactions
- Cyclohexane-1-carboxylate => trans-4-Hydroxycyclohexanecarboxylate. Cyclohexane-1-carboxylate + 2 Reduced ferredoxin + Oxygen + 2 H+ <=> trans-4-Hydroxycyclohexanecarboxylate + 2 Oxidized ferredoxin + H2O (R13327, EC 1.14.15.40). Catalysed by 3-phenylpropionate/trans-cinnamate dioxygenase ferredoxin reductase component: ROP_42790, ROP_45680, thcD (ROP_53800), ROP_70800, rubB (ROP_pROB01-04380), ROP_10950, rubB (ROP_22600), ROP_14900, ROP_00740, ROP_33130; ferredoxin, 2Fe-2S: ROP_46800, ROP_33140, thcC (ROP_53810), ROP_45700, ROP_46970.
- 4-Oxocyclohex-2-ene-1-carboxylate <=> 4-Oxocyclohex-2,5-dienecarboxylate (R13325). Catalysed by 4-oxocyclohex-2-ene-1-carboxylate desaturase: ROP_26380.
- Catechol => 2-Hydroxymuconate semialdehyde. Catechol + Oxygen <=> 2-Hydroxymuconate semialdehyde (R00816, EC 1.13.11.2). Catalysed by catechol 2,3-dioxygenase: ROP_pROB02-01870.
- 2-Hydroxy-2,4-pentadienoate => 4-Hydroxy-2-oxopentanoate. 2-Hydroxy-2,4-pentadienoate + H2O <=> 4-Hydroxy-2-oxopentanoate (R02601, EC 4.2.1.80). Catalysed by 2-keto-4-pentenoate hydratase: cmtF (ROP_34180), ROP_54180, ROP_pROB02-02260, ROP_44480, ROP_37500, ROP_58600, ROP_33770.
- 4-Hydroxy-2-oxopentanoate => Acetaldehyde + Pyruvate. Acetaldehyde + Pyruvate <=> 4-Hydroxy-2-oxopentanoate (R00750, EC 4.1.3.39). Catalysed by 4-hydroxy 2-oxovalerate aldolase: cmtG (ROP_34160), ROP_37360, ROP_44500, ROP_58620, ROP_54050, ROP_pROB02-02240.
- Acetaldehyde <=> Acetyl-CoA. Acetaldehyde + CoA + NAD+ <=> Acetyl-CoA + NADH + H+ (R00228, EC 1.2.1.10). Catalysed by acetaldehyde dehydrogenase: ROP_58610, ROP_37350, ROP_54060, cmtH (ROP_34170), ROP_44490, ROP_pROB02-02250.
- 2-Hydroxymuconate semialdehyde => 2-Hydroxymuconate. 2-Hydroxymuconate semialdehyde + NAD+ + H2O <=> 2-Hydroxymuconate + NADH + H+ (R02762, EC 1.2.1.85). Catalysed by aminomuconate-semialdehyde/2-hydroxymuconate-6-semialdehyde dehydrogenase: ROP_54040, ROP_37370.
- 2-Hydroxymuconate <=> gamma-Oxalocrotonate (R03966, EC 5.3.2.6). Catalysed by 4-oxalocrotonate tautomerase: ROP_37480, ROP_07460, ROP_54160, ROP_31300.
- gamma-Oxalocrotonate => 2-Hydroxy-2,4-pentadienoate. gamma-Oxalocrotonate <=> 2-Hydroxy-2,4-pentadienoate + CO2 (R02602, EC 4.1.1.77). Catalysed by 2-oxo-3-hexenedioate decarboxylase: ROP_54170, ROP_37490.
- Benzene-1,2,4-triol => 3-Hydroxy-cis,cis-muconate. Benzene-1,2,4-triol + Oxygen <=> 3-Hydroxy-cis,cis-muconate (R04061, EC 1.13.11.37). Catalysed by hydroxyquinol 1,2-dioxygenase: ROP_42970.
- 2-Maleylacetate => 3-Oxoadipate. 3-Oxoadipate + NAD+ <=> 2-Maleylacetate + NADH + H+ (R02988, EC 1.3.1.32). Catalysed by maleylacetate reductase: macA (ROP_42960).
- 3-Oxoadipyl-CoA => Succinyl-CoA + Acetyl-CoA. Succinyl-CoA + Acetyl-CoA <=> CoA + 3-Oxoadipyl-CoA (R00829, EC 2.3.1.16). Catalysed by acetyl-CoA acyltransferase: fadA (ROP_68380), ROP_20070, ROP_26220, ROP_pROB02-01010, ROP_38200, ROP_pROB02-01400, ROP_51260, ROP_45830, ROP_46510, ROP_24630, ROP_47770, ROP_58770, ROP_45440.
- 2-Maleylacetate => 3-Oxoadipate. 3-Oxoadipate + NADP+ <=> 2-Maleylacetate + NADPH + H+ (R02989, EC 1.3.1.32). Catalysed by maleylacetate reductase: macA.
- 3,4-Dihydroxybenzoate => 3-Carboxy-cis,cis-muconate. 3,4-Dihydroxybenzoate + Oxygen <=> 3-Carboxy-cis,cis-muconate (R01631, EC 1.13.11.3). Catalysed by protocatechuate 3,4-dioxygenase, alpha subunit: pcaG (ROP_10520); protocatechuate 3,4-dioxygenase, beta subunit: pcaH (ROP_10510).
- 3-Carboxy-cis,cis-muconate => 2-Carboxy-2,5-dihydro-5-oxofuran-2-acetate. 2-Carboxy-2,5-dihydro-5-oxofuran-2-acetate <=> 3-Carboxy-cis,cis-muconate (R03307, EC 5.5.1.2). Catalysed by 3-carboxy-cis,cis-muconate cycloisomerase: pcaB (ROP_10530).
- 2-Carboxy-2,5-dihydro-5-oxofuran-2-acetate <=> 2-Oxo-2,3-dihydrofuran-5-acetate. 2-Carboxy-2,5-dihydro-5-oxofuran-2-acetate <=> 2-Oxo-2,3-dihydrofuran-5-acetate + CO2 (R03470, EC 4.1.1.44). Catalysed by 4-carboxymuconolactone decarboxylase: ROP_22740, ROP_47580; 3-oxoadipate enol-lactonase / 4-carboxymuconolactone decarboxylase: pcaL.
- Parapyruvate => Pyruvate. Parapyruvate <=> 2 Pyruvate (R00008, EC 4.1.3.17). Catalysed by 4-hydroxy-4-methyl-2-oxoglutarate aldolase: ROP_28310.
- 4-Hydroxybenzoate <=> 3,4-Dihydroxybenzoate. 4-Hydroxybenzoate + Oxygen + NADPH + H+ <=> 3,4-Dihydroxybenzoate + NADP+ + H2O (R01298, EC 1.14.13.2). Catalysed by p-hydroxybenzoate 3-monooxygenase: pobA (ROP_22630).
- 3-Hydroxypimeloyl-CoA => 3-Oxopimeloyl-CoA. 3-Hydroxypimeloyl-CoA + NAD+ <=> 3-Oxopimeloyl-CoA + NADH + H+ (R05305, EC 1.1.1.35). Catalysed by 3-hydroxyacyl-CoA dehydrogenase / enoyl-CoA hydratase / 3-hydroxybutyryl-CoA epimerase: fadB (ROP_25300), fadB (ROP_41320); 3-hydroxyacyl-CoA dehydrogenase: fadB (ROP_26130).
- 3-Oxopimeloyl-CoA => Glutaryl-CoA. 3-Oxopimeloyl-CoA + CoA <=> Glutaryl-CoA + Acetyl-CoA (R05586, EC 2.3.1.16). Catalysed by acetyl-CoA acyltransferase: fadA, ROP_20070, ROP_26220, ROP_pROB02-01010, ROP_38200, ROP_pROB02-01400, ROP_51260, ROP_45830, ROP_46510, ROP_24630, ROP_47770, ROP_58770, ROP_45440.
- Glutaryl-CoA => Crotonoyl-CoA. Glutaryl-CoA + Electron-transferring flavoprotein <=> Crotonoyl-CoA + Reduced electron-transferring flavoprotein + CO2 (R02488, EC 1.3.8.6). Catalysed by glutaryl-CoA dehydrogenase: gcdH (ROP_23800), gcdH (ROP_20160).
- Crotonoyl-CoA => (S)-3-Hydroxybutanoyl-CoA. (S)-3-Hydroxybutanoyl-CoA <=> Crotonoyl-CoA + H2O (R03026, EC 4.2.1.17). Catalysed by enoyl-CoA hydratase: echA (ROP_44960), echA (ROP_12410), ROP_65060; 3-hydroxyacyl-CoA dehydrogenase / enoyl-CoA hydratase / 3-hydroxybutyryl-CoA epimerase: fadB.
- (S)-3-Hydroxybutanoyl-CoA => Acetoacetyl-CoA. (S)-3-Hydroxybutanoyl-CoA + NADP+ <=> Acetoacetyl-CoA + NADPH + H+ (R01976, EC 1.1.1.157). Catalysed by 3-hydroxybutyryl-CoA dehydrogenase: ROP_19220, ROP_18400, paaC (ROP_25840), ROP_51600, ROP_pROB02-01510, ROP_pROB02-01520.
- Acetoacetyl-CoA => Acetyl-CoA. 2 Acetyl-CoA <=> CoA + Acetoacetyl-CoA (R00238, EC 2.3.1.16, 2.3.1.9). Catalysed by acetyl-CoA C-acetyltransferase: ROP_pROB02-01400, ROP_46510, ROP_46530, pcaF (ROP_10560), ROP_24610, ROP_37620, ROP_47770, ROP_47820, ROP_17880, ROP_11670, ROP_71760, ROP_32540, ROP_58770, ROP_59020, ROP_27190, ROP_27210, ROP_30620, ROP_45440, fadA (ROP_52500), ROP_53020, ROP_53920, ROP_22440, ROP_15540, fadA (ROP_41310), fadA (ROP_25310), ROP_52980; acetyl-CoA acyltransferase: fadA, ROP_20070, ROP_26220, ROP_pROB02-01010, ROP_38200, ROP_pROB02-01400, ROP_51260, ROP_45830, ROP_46510, ROP_24630, ROP_47770, ROP_58770, ROP_45440.
- 4-Methoxybenzoate => 4-Hydroxybenzoate. 4-Methoxybenzoate + Reduced acceptor + Oxygen <=> 4-Hydroxybenzoate + Formaldehyde + Acceptor + H2O (R01306, EC 1.14.99.15). Catalysed by 4-methoxybenzoate monooxygenase (O-demethylating): ROP_26710, ROP_33150.
- 3-Hydroxybenzoate => 2,5-Dihydroxybenzoate. 3-Hydroxybenzoate + Oxygen + NADH + H+ <=> 2,5-Dihydroxybenzoate + NAD+ + H2O (R02589, EC 1.14.13.24). Catalysed by 3-hydroxybenzoate 6-monooxygenase: ROP_15470.
- (1E)-4-Oxobut-1-ene-1,2,4-tricarboxylate => 4-Carboxy-4-hydroxy-2-oxoadipate. 4-Carboxy-4-hydroxy-2-oxoadipate <=> (1E)-4-Oxobut-1-ene-1,2,4-tricarboxylate + H2O (R04478, EC 4.2.1.83). Catalysed by 4-oxalmesaconate hydratase: ROP_37240.
- 4-Carboxy-4-hydroxy-2-oxoadipate <=> Oxaloacetate + Pyruvate (R00350, EC 4.1.3.17). Catalysed by 4-hydroxy-4-methyl-2-oxoglutarate aldolase: ROP_28310.
- 3-Sulfocatechol => 2-Hydroxymuconate. 3-Sulfocatechol + Oxygen + H2O <=> 2-Hydroxymuconate + Sulfite (R07795, EC 1.13.11.2). Catalysed by catechol 2,3-dioxygenase: ROP_pROB02-01870.
- Benzoate => (1R,6S)-1,6-Dihydroxycyclohexa-2,4-diene-1-carboxylate. Benzoate + NADH + H+ + Oxygen <=> (1R,6S)-1,6-Dihydroxycyclohexa-2,4-diene-1-carboxylate + NAD+ (R05621, EC 1.14.12.10). Catalysed by benzoate/toluate 1,2-dioxygenase subunit alpha: benA (ROP_20980); benzoate/toluate 1,2-dioxygenase subunit beta: benB (ROP_20990); benzoate/toluate 1,2-dioxygenase reductase component: benC (ROP_21000).
- (1R,6S)-1,6-Dihydroxycyclohexa-2,4-diene-1-carboxylate => Catechol. (1R,6S)-1,6-Dihydroxycyclohexa-2,4-diene-1-carboxylate + NAD+ <=> Catechol + NADH + CO2 + H+ (R00813, EC 1.3.1.25). Catalysed by dihydroxycyclohexadiene carboxylate dehydrogenase: benD (ROP_21010).
- Benzoate => (1R,6S)-1,6-Dihydroxycyclohexa-2,4-diene-1-carboxylate. Benzoate + NADPH + H+ + Oxygen <=> (1R,6S)-1,6-Dihydroxycyclohexa-2,4-diene-1-carboxylate + NADP+ (R05622, EC 1.14.12.10). Catalysed by benzoate/toluate 1,2-dioxygenase subunit alpha: benA; benzoate/toluate 1,2-dioxygenase subunit beta: benB; benzoate/toluate 1,2-dioxygenase reductase component: benC.
- Resorcinol => Benzene-1,2,4-triol. Resorcinol + Oxygen + NADPH + H+ <=> Benzene-1,2,4-triol + NADP+ + H2O (R05249, EC 1.14.13.219). Catalysed by resorcinol 4-hydroxylase (NADPH): ROP_42950.

## Modules complete in this genome
- Benzoate degradation, benzoate => catechol / methylbenzoate => methylcatechol (M00551)
- Catechol ortho-cleavage, catechol => 3-oxoadipate (M00568)
- Catechol meta-cleavage, catechol => acetyl-CoA / 4-methylcatechol => propanoyl-CoA (M00569)
